Starch and sucrose metabolism in Coxiella burnetii (strain CbuG_Q212)
Subsystem of Path2Models BMID000000141227, a genome-scale metabolic model of Coxiella burnetii (strain CbuG_Q212). It holds 7 reactions and 12 genes.
The model assigns no subsystems; reactions are grouped by the KEGG pathway of their KEGG reaction, so a group may be only a fragment of its pathway. Arrows are two-way because the pipeline did not curate directions.

reaction | equation | compartment | EC | gene rule | PMID
alpha-D-Glucose 6-phosphate ketol-isomerase | beta-D-fructofuranose 6-phosphate(2-) ⇌ alpha-D-glucose 6-phosphate(2-) | intracellular | 5.3.1.9 | CbuG_1153 or MetaCyc_GC8S_1151_MONOMER | -
alpha-D-Glucose 1-phosphate 1,6-phosphomutase | alpha-D-glucose 6-phosphate(2-) ⇌ alpha-D-glucose 1-phosphate(2-) | intracellular | 5.4.2.10, 5.4.2.2, 5.4.2.5, 5.4.2.6, 5.4.2.8 | CbuG_1711 or MetaCyc_GC8S_1707_MONOMER | -
UTP:alpha-D-glucose-1-phosphate uridylyltransferase | H(+) + diphosphate(3-) + UDP-D-glucose(2-) ⇌ H(+) + UTP (3-) + alpha-D-glucose 1-phosphate(2-) | intracellular | 2.7.7.9 | CbuG_1152 or MetaCyc_GC8S_1150_MONOMER | -
UDP-glucose:NAD+ 6-oxidoreductase | H2O + UDP-D-glucose(2-) + 2 NAD(+) ⇌ 3 H(+) + 2 NADH(2-) + UDP-alpha-D-glucuronate(3-) | intracellular | 1.1.1.22 | CbuG_1155 or CbuG_1323 or MetaCyc_GC8S_1153_MONOMER or MetaCyc_GC8S_1321_MONOMER | -
UDP-glucuronate 4-epimerase | UDP-alpha-D-galacturonate ⇌ UDP-alpha-D-glucuronate(3-) | intracellular | 5.1.3.6 | CbuG_1157 | -
alpha,alpha-trehalose glucohydrolase | alpha,alpha-trehalose + H2O ⇌ 2 D-glucopyranose | intracellular | 3.2.1.28 | CbuG_0663 | -
beta-D-Glucose 1-phosphate 1,6-phosphomutase | beta-D-glucose 1-phosphate(2-) ⇌ beta-D-glucose 6-phosphate(2-) | intracellular | 5.4.2.6 | - | -